Lactobacillus salivarius strain KLF003 (Tjmoutinho/Lactobacillus), a genome-scale metabolic model of Ligilactobacillus salivarius: subsystems with one or two reactions
The model file names no subsystems; reactions are grouped by the subsystem or pathway that their identifiers have in BiGG, VMH, KEGG or MetaCyc, so a group may be only a fragment of its pathway.

Sphingolipid metabolism
1. beta-D-Galactosyl-1,4-beta-D-glucosylceramide galactohydrolase (rxn11567_c), EC 3.2.1.23
   H2O + LacCer <-> Galactose + Glucocerebroside  (cytosol)
   Genes: 1624__SBML_DOTXSBML_DOT__peg_._1656
2. beta-D-Galactosyl-1,4-beta-D-glucosylceramide galactohydrolase (rxn02409_c), EC 3.2.1.23
   H2O + LacCer <-> beta D-Galactose + Glucocerebroside  (cytosol)
   Genes: 1624__SBML_DOTXSBML_DOT__peg_._1656

Benzoate degradation
1. (S)-3-Hydroxybutanoyl-CoA:NADP+ oxidoreductase (rxn01452_c), EC 1.1.1.157
   NADP + (S)-3-Hydroxybutyryl-CoA <-> NADPH + H+ + Acetoacetyl-CoA  (cytosol)
   Genes: 1624__SBML_DOTXSBML_DOT__peg_._2035 or 1624__SBML_DOTXSBML_DOT__peg_._2035
2. 4-Carboxymuconolactone carboxy-lyase (rxn02483_c), EC 4.1.1.44
   H+ + 4-Carboxymuconolactone -> CO2 + 3-oxoadipate-enol-lactone  (cytosol)
   Genes: 1624__SBML_DOTXSBML_DOT__peg_._2219

Limonene and pinene degradation
1. trans-2-Methyl-5-isopropylhexa-2,5-dienal dehydrogenase (rxn04271_c), EC 1.2.1.-
   H2O + NAD + trans-2-Methyl-5-isopropylhexa-2,5-dienal <-> NADH + 2 H+ + trans-2-Methyl-5-isopropylhexa-2,5-dienoic acid  (cytosol)
   Genes: 1624__SBML_DOTXSBML_DOT__peg_._907
2. cis-2-Methyl-5-isopropylhexa-2,5-dienal dehydrogenase (rxn04270_c), EC 1.2.1.-
   H2O + NAD + cis-2-Methyl-5-isopropylhexa-2,5-dienal <-> NADH + 2 H+ + cis-2-Methyl-5-isopropylhexa-2,5-dienoic acid  (cytosol)
   Genes: 1624__SBML_DOTXSBML_DOT__peg_._907

S-adenosyl-L-methionine cycle I
1. S-ribosylhomocysteine lyase (rxn05958_c), EC 4.4.1.21
   S-Ribosylhomocysteine -> Homocysteine + 4-5-dihydroxy-2-3-pentanedione  (cytosol)
   Genes: 1624__SBML_DOTXSBML_DOT__peg_._1352

glycerol-3-phosphate to cytochrome bo oxidase electron transfer
1. sn-glycerol 3-phosphate:ubiquinone-8 oxidoreductase (rxn08556_c), EC 1.1.5.3, 1.1.99.5
   Glycerol-3-phosphate + Ubiquinone-8 -> Glycerone-phosphate + Ubiquinol-8  (cytosol)
   Genes: 1624__SBML_DOTXSBML_DOT__peg_._1104
2. anaerobic glycerol-3-phosphate dehydrogenase (rxn08558_c), EC 1.1.5.3, 1.1.99.5
   Glycerol-3-phosphate + 2-Demethylmenaquinone 8 -> Glycerone-phosphate + 2-Demethylmenaquinol 8  (cytosol)
   Genes: 1624__SBML_DOTXSBML_DOT__peg_._1104

(aminomethyl)phosphonate degradation
1. diphosphate phosphohydrolase (rxn00001_c), EC 3.6.1.1
   H2O + PPi -> 2 Phosphate + H+  (cytosol)
   Genes: 1624__SBML_DOTXSBML_DOT__peg_._44

beta-Alanine metabolism
1. N-Acetyl-beta-alanine amidohydrolase (rxn00658_c), EC 3.5.1.21
   H2O + N-Acetyl-beta-alanine <-> Acetate + beta-Alanine  (cytosol)
   Genes: 1624__SBML_DOTXSBML_DOT__peg_._227
2. beta-alanyl-CoA ammonia-lyase (acryloyl-CoA-forming) (rxn02182_c), EC 4.3.1.6
   beta-Alanyl-CoA <-> NH3 + Acrylyl-CoA  (cytosol)
   Genes: 1624__SBML_DOTXSBML_DOT__peg_._1838 or 1624__SBML_DOTXSBML_DOT__peg_._913

Phosphonate and phosphinate metabolism
1. CTP:ethanolamine-phosphate cytidylyltransferase (rxn02961_c), EC 2.7.7.14
   CTP + Ciliatine <-> PPi + H+ + CMPciliatine  (cytosol)
   Genes: 1624__SBML_DOTXSBML_DOT__peg_._1429

Ascorbate and aldarate metabolism
1. galactarate hydro-lyase (5-dehydro-4-deoxy-D-glucarate-forming) (rxn03887_c), EC 4.2.1.42
   D-Mucic acid -> H2O + 5-Dehydro-4-deoxy-D-glucarate  (cytosol)
   Genes: 1624__SBML_DOTXSBML_DOT__peg_._612
2. rxn07493 (rxn07493_c), EC 2.7.7.-, 2.7.7.69
   Phosphate + H+ + GDP-L-galactose <-> GDP + L-Galactose 1-phosphate  (cytosol)
   Genes: 1624__SBML_DOTXSBML_DOT__peg_._1191

2-deoxy-D-glucose 6-phosphate degradation
1. 2-deoxy-D-gluconate 3-dehydrogenase (rxn02842_c), EC 1.1.1.125
   NAD + 2-Deoxy-D-gluconate <-> NADH + H+ + 3-Dehydro-2-deoxy-D-gluconate  (cytosol)
   Genes: 1624__SBML_DOTXSBML_DOT__peg_._2247

pyruvate fermentation to opines
1. N-(D-1-carboxyethyl)-beta-alanine:NAD+ oxidoreductase (beta-alanine-forming) (rxn00655_c), EC 1.5.1.26
   H2O + NAD + beta-Alanopine <-> NADH + Pyruvate + H+ + beta-Alanine  (cytosol)
   Genes: 1624__SBML_DOTXSBML_DOT__peg_._1194

L-proline biosynthesis II (from arginine)
1. L-Citrulline N5-carbamoyldihydrolase (rxn00465_c), EC 3.5.1.20
   H2O + 2 H+ + Citrulline <-> CO2 + NH3 + Ornithine  (cytosol)
   Genes: 1624__SBML_DOTXSBML_DOT__peg_._1842 or 1624__SBML_DOTXSBML_DOT__peg_._20 or 1624__SBML_DOTXSBML_DOT__peg_._2255

poly(ribitol phosphate) wall teichoic acid biosynthesis I (B. subtilis)
1. UDP-N-acetyl-D-mannosamine:N-acetyl-beta-D-glucosaminyldiphosphoundecaprenol beta-1,4-N-acetylmannosaminyltransferase (rxn03852_c), EC 2.4.1.187
   UDP-N-acetyl-D-mannosamine + Undecaprenyl diphospho N-acetyl-glucosamine <-> UDP + N-Acetyl-beta-D-mannosaminyl-1,4-N-acetyl-D- glucosaminyldiphosphoundecaprenol  (cytosol)
   Genes: 1624__SBML_DOTXSBML_DOT__peg_._1263

fructan biosynthesis
1. sucrose:sucrose 1'-beta-D-fructosyltransferase (rxn00012_c), EC 2.4.1.99
   2 Sucrose <-> D-Glucose + 1F-beta-D-Fructosylsucrose  (cytosol)
   Genes: 1624__SBML_DOTXSBML_DOT__peg_._1264

glycerol degradation I
1. glycerol transport in/out via diffusion reversible (rxn05581_c)
   Glycerol [cytosol] <-> Glycerol [extracellular]
   Genes: 1624__SBML_DOTXSBML_DOT__peg_._1103 or 1624__SBML_DOTXSBML_DOT__peg_._1114 or 1624__SBML_DOTXSBML_DOT__peg_._550

citrate lyase activation
1. ATP:3'-dephospho-CoA 5-triphosphoribosyltransferase (rxn09320_c), EC 2.4.2.52, 2.7.8.25
   ATP + Dephospho-CoA <-> Adenine + 2'-(5''-triphosphoribosyl)-3'-dephospho-CoA  (cytosol)
   Genes: 1624__SBML_DOTXSBML_DOT__peg_._1463

Butirosin and neomycin biosynthesis
1. FMNH2:NAD+ oxidoreductase (rxn03974_c), EC 1.5.1.-, 1.5.1.29, 1.5.1.39
   NADH + FMN + 2 H+ -> NAD + FMNH2  (cytosol)
   Genes: 1624__SBML_DOTXSBML_DOT__peg_._261 or 1624__SBML_DOTXSBML_DOT__peg_._262

Clavulanic acid biosynthesis
1. rxn03762 (rxn03762_c), EC 2.5.1.66
   L-Arginine + Glyceraldehyde3-phosphate <-> Phosphate + H+ + L-N2-(2-Carboxyethyl)arginine  (cytosol)
   Genes: 1624__SBML_DOTXSBML_DOT__peg_._1453 or 1624__SBML_DOTXSBML_DOT__peg_._896

Riboflavin metabolism
1. ATP:riboflavin 5'-phosphotransferase (rxn00392_c), EC 2.7.1.26
   ATP + Riboflavin <-> ADP + FMN + H+  (cytosol)
   Genes: 1624__SBML_DOTXSBML_DOT__peg_._856 and 1624__SBML_DOTXSBML_DOT__peg_._856
2. ATP:FMN adenylyltransferase (rxn00122_c), EC 2.7.7.2
   ATP + FMN -> PPi + FAD  (cytosol)
   Genes: 1624__SBML_DOTXSBML_DOT__peg_._856 and 1624__SBML_DOTXSBML_DOT__peg_._856

Aminobenzoate degradation
1. Acylamide aminohydrolase (rxn03869_c), EC 3.5.1.4
   H2O + Benzamide -> NH3 + Benzoate  (cytosol)
   Genes: 1624__SBML_DOTXSBML_DOT__peg_._950
2. 4-Nitrophenyl phosphate phosphohydrolase (rxn02166_c), EC 3.1.3.1, 3.1.3.2, 3.1.3.41
   H2O + 4-Nitrophenyl phosphate -> Phosphate + PNP  (cytosol)
   Genes: 1624__SBML_DOTXSBML_DOT__peg_._1529

acetyl-CoA fermentation to butanoate II
1. (S)-3-Hydroxybutanoyl-CoA:NADP+ oxidoreductase (rxn03861_c), EC 1.1.1.157, 1.1.1.36
   NADP + 3-Hydroxybutanoyl-CoA <-> NADPH + 2 H+ + Acetoacetyl-CoA  (cytosol)
   Genes: 1624__SBML_DOTXSBML_DOT__peg_._2035

Synthesis and degradation of ketone bodies
1. acetyl-CoA:acetoacetyl-CoA C-acetyltransferase (thioester-hydrolysing, carboxymethyl-forming) (rxn01454_c), EC 2.3.3.10, 4.1.3.5
   H2O + Acetyl-CoA + Acetoacetyl-CoA -> CoA + H+ + HMG-CoA  (cytosol)
   Genes: 1624__SBML_DOTXSBML_DOT__peg_._1396

Ether lipid metabolism
1. rxn07261 (rxn07261_c), EC 2.7.8.1
   CMP + 2 H+ + Plasmenylethanolamine <-> CDPethanolamine + 1-Alkenyl-2-acylglycerol  (cytosol)
   Genes: 1624__SBML_DOTXSBML_DOT__peg_._659
2. CDPethanolamine:1-alkyl-2-acylglycerol ethanolaminephosphotransferase (rxn07100_c), EC 2.7.8.1
   CDPethanolamine + 1-Alkyl-2-acylglycerol <-> CMP + 2 H+ + 1-Alkyl-2-acylglycerophosphoethanolamine  (cytosol)
   Genes: 1624__SBML_DOTXSBML_DOT__peg_._659

Lipoic acid metabolism
1. ATP:lipoate adenylyltransferase (rxn07584_c), EC 2.7.7.63
   ATP + Lipoate <-> PPi + Lipoyl-AMP  (cytosol)
   Genes: 1624__SBML_DOTXSBML_DOT__peg_._2049

succinoglycan biosynthesis
1. UDP galactose:undecaprenyl-phosphate galactose phosphotransferase (rxn01119_c), EC 2.7.8.6
   UDP-galactose + Undecaprenylphosphate <-> UMP + alpha-D-Galactosyl-diphosphoundecaprenol  (cytosol)
   Genes: 1624__SBML_DOTXSBML_DOT__peg_._629

superpathway of chorismate metabolism
1. GTP 7,8-8,9-dihydrolase (rxn00299_c), EC 3.5.4.16
   H2O + GTP -> Formate + H+ + 7,8-Dihydroneopterin 3'-triphosphate  (cytosol)
   Genes: 1624__SBML_DOTXSBML_DOT__peg_._681
2. 1,4-dihydroxy-2-naphthoate octaprenyltransferase (rxn08333_c), EC 2.5.1.74
   1-4-Dihydroxy-2-naphthoate + Farnesylfarnesylgeraniol -> CO2 + PPi + 2-Demethylmenaquinol 8  (cytosol)

Polycyclic aromatic hydrocarbon degradation
1. rxn03921 (rxn03921_c), EC 1.2.1.-
   H2O + NAD + 1-Hydroxy-2-naphthaldehyde <-> NADH + 2 H+ + 1-Hydroxy-2-naphthoate  (cytosol)
   Genes: 1624__SBML_DOTXSBML_DOT__peg_._907
2. 2-formylbenzoate:NAD+ oxidoreductase (rxn03915_c), EC 1.2.1.78
   H2O + NAD + o-Formylbenzoic acid <-> NADH + 2 H+ + Phthalate  (cytosol)
   Genes: 1624__SBML_DOTXSBML_DOT__peg_._907

Lysine degradation
1. 6-Amino-2-oxohexanoate cyclation (rxn02916_c)
   2-Oxo-6-aminocaproate -> H2O + H+ + delta1-Piperideine-2-carboxylate  (cytosol)
2. N2-(D-1-carboxylethyl)-L-lysine:NADP+ oxidoreductase (L-lysine-forming) (rxn00314_c), EC 1.5.1.16
   H2O + NADP + Lysopine <-> NADPH + Pyruvate + L-Lysine + H+  (cytosol)
   Genes: 1624__SBML_DOTXSBML_DOT__peg_._1261

Chloroalkane and chloroalkene degradation
1. trans-3-Chloro-2-propene-1-ol:NAD+ oxidoreductase (rxn14054_c), EC 1.1.1.1
   NAD + trans-3-Chloro-2-propene-1-ol <-> NADH + H+ + 3-Chloroallyl aldehyde  (cytosol)
   Genes: 1624__SBML_DOTXSBML_DOT__peg_._1065 or 1624__SBML_DOTXSBML_DOT__peg_._967
2. cis-3-Chloro-2-propene-1-ol:NAD+ oxidoreductase (rxn14089_c), EC 1.1.1.1
   NAD + cis-3-Chloro-2-propene-1-ol <-> NADH + H+ + cis-3-Chloroallyl aldehyde  (cytosol)
   Genes: 1624__SBML_DOTXSBML_DOT__peg_._1065 or 1624__SBML_DOTXSBML_DOT__peg_._967

Flavone and flavonol biosynthesis
1. S-Adenosyl-L-methionine:5,7,4'-trihydroxyflavone 4'-O-methyltransferase (rxn02548_c), EC 2.1.1.75
   S-Adenosyl-L-methionine + Apigenin <-> S-Adenosyl-homocysteine + H+ + Acacetin  (cytosol)
   Genes: 1624__SBML_DOTXSBML_DOT__peg_._697

Butanoate metabolism
1. (R)-Acetoin racemase (rxn02115_c), EC 5.1.2.4
   ACTN <-> (S)-Acetoin  (cytosol)
   Genes: 1624__SBML_DOTXSBML_DOT__peg_._2262

rubber biosynthesis
1. Farnesyl diphosphate:Isopentenyl diphosphate farnesyl cistransferase (rxn03843_c), EC 2.5.1.-
   Isopentenyldiphosphate + Farnesyldiphosphate -> PPi + H+ + trans,trans,cis-Geranylgeranyl diphosphate  (cytosol)
   Genes: 1624__SBML_DOTXSBML_DOT__peg_._868

Nitrogen metabolism
1. nitrite:NADP+ oxidoreductase (rxn00572_c), EC 1.7.1.2, 1.7.1.3
   H2O + NADP + Nitrite <-> NADPH + H+ + Nitrate  (cytosol)
   Genes: 1624__SBML_DOTXSBML_DOT__peg_._1637

sophoraflavanone G biosynthesis
1. dimethylallyl-diphosphate:leachianone-G 2''-dimethylallyltransferase (rxn14090_c), EC 2.5.1.71
   DMAPP + Leachianone G <-> PPi + H+ + Sophoraflavanone G  (cytosol)
   Genes: 1624__SBML_DOTXSBML_DOT__peg_._1741

glycerol degradation V
1. Phosphoenolpyruvate:glycerone phosphotransferase (rxn00745_c), EC 2.7.1.121
   Phosphoenolpyruvate + Glycerone <-> Pyruvate + Glycerone-phosphate  (cytosol)
   Genes: 1624__SBML_DOTXSBML_DOT__peg_._549 or 1624__SBML_DOTXSBML_DOT__peg_._549 or 1624__SBML_DOTXSBML_DOT__peg_._548 or 1624__SBML_DOTXSBML_DOT__peg_._547

heterolactic fermentation
1. rxn11040 (rxn11040_c), EC 1.1.1.343, 1.1.1.44
   NAD + 6-Phospho-D-gluconate <-> NADH + CO2 + D-Ribulose5-phosphate  (cytosol)
   Genes: 1624__SBML_DOTXSBML_DOT__peg_._1771

ATP biosynthesis
1. F(1)-ATPase (rxn10042_c), EC 3.6.3.14, 7.1.2.2
   ADP [cytosol] + Phosphate [cytosol] + 4 H+ [extracellular] <-> H2O [cytosol] + ATP [cytosol] + 3 H+ [cytosol]
   Genes: 1624__SBML_DOTXSBML_DOT__peg_._1455 and 1624__SBML_DOTXSBML_DOT__peg_._1456 and 1624__SBML_DOTXSBML_DOT__peg_._1457 and 1624__SBML_DOTXSBML_DOT__peg_._1458 and 1624__SBML_DOTXSBML_DOT__peg_._1459

Citrate cycle (TCA cycle)
1. (S)-malate hydro-lyase (fumarate-forming) (rxn00799_c), EC 4.2.1.2
   L-Malate <-> H2O + Fumarate  (cytosol)
   Genes: 1624__SBML_DOTXSBML_DOT__peg_._1534

Lipopolysaccharide biosynthesis
1. CTP:3-deoxy-D-manno-octulosonate cytidylyltransferase (rxn02405_c), EC 2.7.7.38
   CTP + KDO -> PPi + H+ + CMP-KDO  (cytosol)
   Genes: 1624__SBML_DOTXSBML_DOT__peg_._867

superpathway of methylglyoxal degradation
1. D-lactate dehydrogenase (rxn08783_c), EC 1.1.-.-, 1.1.2.4, 1.1.5.-
   D-Lactate + Ubiquinone-8 -> Pyruvate + Ubiquinol-8  (cytosol)
   Genes: 1624__SBML_DOTXSBML_DOT__peg_._910 or 1624__SBML_DOTXSBML_DOT__peg_._985

aerobic respiration I (cytochrome c)
1. dihydronicotinamide adenine dinucleotide-coenzyme Q reductase (rxn08975_c), EC 1.6.5.2, 1.6.5.3, 1.6.5.9
   NADH + H+ + Ubiquinone-8 -> NAD + Ubiquinol-8  (cytosol)
   Genes: 1624__SBML_DOTXSBML_DOT__peg_._1826 or 1624__SBML_DOTXSBML_DOT__peg_._2033 or 1624__SBML_DOTXSBML_DOT__peg_._937

lactose degradation II
1. 3-Ketolactose galactohydrolase (rxn03273_c), EC 3.2.1.23
   H2O + 3-Ketolactose <-> beta-D-Glucose + 3-Keto-beta-D-galactose  (cytosol)
   Genes: 1624__SBML_DOTXSBML_DOT__peg_._1656

Toluene degradation
1. (3S)-3-Hydroxyacyl-CoA:NAD+ oxidoreductase (rxn03860_c), EC 1.1.1.35
   NAD + (Hydroxymethylphenyl)succinyl-CoA <-> NADH + H+ + Benzoylsuccinyl-CoA  (cytosol)
   Genes: 1624__SBML_DOTXSBML_DOT__peg_._2035

Carotenoid biosynthesis
1. violaxanthin-neoxanthin isomerase (epoxide-opening) (rxn04757_c), EC 5.3.99.9
   Violaxanthin <-> Neoxanthin  (cytosol)
   Genes: 1624__SBML_DOTXSBML_DOT__peg_._1078 or 1624__SBML_DOTXSBML_DOT__peg_._1270 or 1624__SBML_DOTXSBML_DOT__peg_._255 or 1624__SBML_DOTXSBML_DOT__peg_._836
2. violaxanthin-neoxanthin isomerase (epoxide-opening) (rxn04760_c), EC 5.3.99.9
   9'-cis-Neoxanthin <-> 9-cis-Violaxanthin  (cytosol)
   Genes: 1624__SBML_DOTXSBML_DOT__peg_._1078 or 1624__SBML_DOTXSBML_DOT__peg_._1270 or 1624__SBML_DOTXSBML_DOT__peg_._255 or 1624__SBML_DOTXSBML_DOT__peg_._836

Cyanoamino acid metabolism
1. (Z)-phenylacetaldehyde-oxime hydro-lyase (rxn07454_c), EC 4.99.1.7
   (Z)-Phenylacetaldehyde oxime <-> H2O + Benzyl cyanide  (cytosol)
   Genes: 1624__SBML_DOTXSBML_DOT__peg_._1865

Metabolism of xenobiotics by cytochrome P450
1. Trichloroethanol:NAD+ oxidoreductase (rxn04908_c), EC 1.1.1.1
   NADH + H+ + Chloral hydrate <-> H2O + NAD + Trichloroethanol  (cytosol)
   Genes: 1624__SBML_DOTXSBML_DOT__peg_._1065 or 1624__SBML_DOTXSBML_DOT__peg_._967

Glycosphingolipid biosynthesis - ganglio series
1. CMP-N-acetylneuraminate:alpha-N-acetylneuraminyl-2,3-beta-D-galactoside alpha-2,8-N-acetylneuraminyltransferase (rxn06735_c), EC 2.4.99.8
   CMP-N-acetylneuraminate + GM3 <-> CMP + H+ + GD3  (cytosol)
   Genes: 1624__SBML_DOTXSBML_DOT__peg_._1406
2. D-Galactosyl-N-acetyl-D-galactosaminyl-(N-acetylneuraminyl)-D- galactosyl-D-glucosylceramide galactohydrolase (rxn11612_c), EC 3.2.1.23
   H2O + GM1 <-> Galactose + GM2  (cytosol)
   Genes: 1624__SBML_DOTXSBML_DOT__peg_._1656

L-methionine salvage from L-homocysteine
1. S-methylmethionine homocysteine transmethylase (rxn08703_c), EC 2.1.1.10
   Homocysteine + S-Methyl-L-methionine <-> 2 L-Methionine + H+  (cytosol)
   Genes: 1624__SBML_DOTXSBML_DOT__peg_._2016

L-lysine biosynthesis V
1. rxn04658 (rxn04658_c), EC 1.2.1.-
   NADPH + H+ + N2-Acetyl-L-aminoadipyl-delta-phosphate -> NADP + Phosphate + N2-Acetyl-L-aminoadipate semialdehyde  (cytosol)
   Genes: 1624__SBML_DOTXSBML_DOT__peg_._907

Drug metabolism - other enzymes
1. 5-fluorouridine monophosphate:diphosphate phospho-alpha-D-ribosyl-transferase (rxn11759_c), EC 2.4.2.10
   PRPP + 5-FU <-> PPi + 5-Fluorouridine monophosphate  (cytosol)
   Genes: 1624__SBML_DOTXSBML_DOT__peg_._1520
2. 5'-deoxy-5-fluorocytidine aminohydrolase (rxn11749_c), EC 3.5.4.5
   H2O + H+ + 5'-Deoxy-5-fluorocytidine <-> NH3 + Doxifluridine  (cytosol)
   Genes: 1624__SBML_DOTXSBML_DOT__peg_._1403

Styrene degradation
1. AMID5 (rxn03839_c), EC 3.5.1.4
   H2O + Acrylamide -> NH3 + Acrylate  (cytosol)
   Genes: 1624__SBML_DOTXSBML_DOT__peg_._950

C5-Branched dibasic acid metabolism
1. methyloxaloacetate carboxy-lyase (2-oxobutanoate-forming) (rxn00736_c), EC 4.1.1.3
   CO2 + 2-Oxobutyrate <-> H+ + Methyloxaloacetate  (cytosol)
   Genes: 1624__SBML_DOTXSBML_DOT__peg_._1438

Tyrosine metabolism
1. 4-Hydroxyphenylpyruvate:oxygen oxidoreductase (decarboxylating) (rxn00033_c), EC 1.2.3.13
   O2 + 2 p-hydroxyphenylpyruvate <-> 2 CO2 + 2 4-Hydroxyphenylacetate  (cytosol)
   Genes: 1624__SBML_DOTXSBML_DOT__peg_._1956 or 1624__SBML_DOTXSBML_DOT__peg_._707
2. 3,4-Dihydroxyphenylethyleneglycol:NAD+ oxidoreductase (rxn03333_c), EC 1.1.1.1
   NAD + 3,4-Dihydroxyphenylethyleneglycol <-> NADH + H+ + 3,4-Dihydroxymandelaldehyde  (cytosol)
   Genes: 1624__SBML_DOTXSBML_DOT__peg_._1065 or 1624__SBML_DOTXSBML_DOT__peg_._967

sedoheptulose bisphosphate bypass
1. ATP:Sedoheptulose 7-phosphate 1-phosphotransferase (rxn01343_c), EC 2.7.1.11
   ATP + Sedoheptulose7-phosphate <-> ADP + H+ + Sedoheptulose 1,7-bisphosphate  (cytosol)
   Genes: 1624__SBML_DOTXSBML_DOT__peg_._77 or (1624__SBML_DOTXSBML_DOT__peg_._1846 or 1624__SBML_DOTXSBML_DOT__peg_._534)

Polyketide sugar unit biosynthesis
1. dTDP-4-amino-4,6-dideoxy-D-glucose ammonia-lyase(dTDP-3-oxo-4,6-dideoxy-D-glucose-forming) (rxn14293_c), EC 4.3.1.-
   dTDP-4-amino-4,6-dideoxy-D-glucose <-> NH3 + dTDP-3-oxo-4,6-dideoxy-D-glucose  (cytosol)
   Genes: 1624__SBML_DOTXSBML_DOT__peg_._1680 or 1624__SBML_DOTXSBML_DOT__peg_._1681

pentose phosphate pathway (oxidative branch) I
1. D-glucose-6-phosphate:NADP+ 1-oxidoreductase (rxn00604_c), EC 1.1.1.363, 1.1.1.49
   NADP + D-glucose-6-phosphate <-> NADPH + H+ + 6-phospho-D-glucono-1-5-lactone  (cytosol)
   Genes: 1624__SBML_DOTXSBML_DOT__peg_._1154

2'-deoxymugineic acid phytosiderophore biosynthesis
1. S-adenosyl-L-methionine:S-adenosyl-L-methionine 3-amino-3-carboxypropyltransferase (rxn00055_c), EC 2.5.1.43
   3 S-Adenosyl-L-methionine <-> 4 H+ + 3 5-Methylthioadenosine + Nicotianamine  (cytosol)
   Genes: 1624__SBML_DOTXSBML_DOT__peg_._1087

superpathway of pentose and pentitol degradation
1. D-Arabinonate hydro-lyase (rxn02172_c), EC 4.2.1.5
   D-Arabinonate <-> H2O + 2-Dehydro-3-deoxy-D-xylonate  (cytosol)
   Genes: 1624__SBML_DOTXSBML_DOT__peg_._538

L-leucine degradation I
1. 4-methyl-2-oxopentanoate:NAD+ oxidoreductase (CoA-mehtylpropanoylating) (rxn01207_c), EC 1.2.1.25
   NAD + CoA + 4MOP -> NADH + CO2 + Isovaleryl-CoA  (cytosol)

superpathway of ergosterol biosynthesis I
1. Squalene synthase (rxn04147_c), EC 2.5.1.21
   NADP + 2 PPi + H+ + Supraene -> NADPH + 2 Farnesyldiphosphate  (cytosol)

enterobacterial common antigen biosynthesis
1. UDP-N-acetyl-D-glucosamine:undecaprenyl-phosphate N-acetyl-D-glucosamine phosphotransferase (rxn08040_c), EC 2.7.8.33
   UDP-N-acetylglucosamine + Undecaprenylphosphate -> UMP + Undecaprenyl diphospho N-acetyl-glucosamine  (cytosol)

L-isoleucine degradation I
1. (S)-3-methyl-2-oxopentanoate:NAD+ 2-oxidoreductase (CoA-methylbutanoylating) (rxn02269_c), EC 1.2.1.-, 1.2.1.25
   NAD + CoA + 3MOP -> NADH + CO2 + 2-Methylbutyryl-CoA  (cytosol)